One subsystem of Pseudomonas_aeruginosa_F34365_SEED_model (liaochen1988/Source_code_for_Pseudomonas_Metabolomics_Paper), a genome-scale metabolic model of Pseudomonas aeruginosa: 3 reactions and 5 genes.
The model file names no subsystems; reactions are grouped by the subsystem or pathway that their identifiers have in BiGG, VMH, KEGG or MetaCyc, so a group may be only a fragment of its pathway.

reaction | equation | compartment | EC | gene rule | PMID
rxn07680 | NAD + 3-Hydroxy-OPC8-CoA <-> NADH + H+ + 3-Oxo-OPC8-CoA | cytosol_0 | 1.1.1.211, 1.1.1.35 | fig|287.6616.peg.5704 or fig|287.6616.peg.3488 or fig|287.6616.peg.2053 or fig|287.6616.peg.3606 or fig|287.6616.peg.2596 | -
rxn07688 | NAD + 3-Hydroxy-OPC4-CoA <-> NADH + H+ + 3-Oxo-OPC4-CoA | cytosol_0 | 1.1.1.211, 1.1.1.35 | fig|287.6616.peg.2596 or fig|287.6616.peg.3606 or fig|287.6616.peg.2053 or fig|287.6616.peg.3488 or fig|287.6616.peg.5704 | -
rxn07684 | NAD + 3-Hydroxy-OPC6-CoA <-> NADH + H+ + 3-Oxo-OPC6-CoA | cytosol_0 | 1.1.1.211, 1.1.1.35 | fig|287.6616.peg.2596 or fig|287.6616.peg.3606 or fig|287.6616.peg.2053 or fig|287.6616.peg.3488 or fig|287.6616.peg.5704 | -

Subsystem: alpha-Linolenic acid metabolism